A KEGG organism pathway
Organism: Streptococcus agalactiae 138P (Prokaryotes > Bacteria > Bacilli > Streptococcus)
Derived from the reference map by orthology, which does not show that the pathway is active here.

Reactions
  Nicotinate D-ribonucleotide <=> Deamino-NAD+. ATP + Nicotinate D-ribonucleotide <=> Diphosphate + Deamino-NAD+ (R03005, EC 2.7.7.18). Catalysed by nicotinate-nucleotide adenylyltransferase: nadD (V193_07420).
  Deamino-NAD+ => NAD+. ATP + Deamino-NAD+ + Ammonia <=> AMP + Diphosphate + NAD+ (R00189, EC 6.3.1.5). Catalysed by NAD+ synthase: V193_00390.
  Succinate semialdehyde => Succinate. Succinate semialdehyde + NAD+ + H2O <=> Succinate + NADH + H+ (R00713, EC 1.2.1.16). Catalysed by succinate-semialdehyde dehydrogenase / glutarate-semialdehyde dehydrogenase: V193_05215.
  Succinate semialdehyde => Succinate. Succinate semialdehyde + NADP+ + H2O <=> Succinate + NADPH + H+ (R00714, EC 1.2.1.16, 1.2.1.79). Catalysed by succinate-semialdehyde dehydrogenase / glutarate-semialdehyde dehydrogenase: V193_05215.
  Nicotinate D-ribonucleotide <=> Nicotinate. Nicotinate D-ribonucleotide + Diphosphate + ADP + Orthophosphate <=> Nicotinate + 5-Phospho-alpha-D-ribose 1-diphosphate + ATP + H2O + H+ (R01724, EC 6.3.4.21). Catalysed by nicotinate phosphoribosyltransferase: V193_00385.
  Nicotinate D-ribonucleotide => Nicotinate D-ribonucleoside. Nicotinate D-ribonucleotide + H2O <=> Nicotinate D-ribonucleoside + Orthophosphate (R03346, EC 3.1.3.5). Catalysed by 5'-nucleotidase: V193_05895.
  Nicotinate D-ribonucleoside <=> Nicotinate. Nicotinate D-ribonucleoside + Orthophosphate <=> Nicotinate + alpha-D-Ribose 1-phosphate + H+ (R02295, EC 2.4.2.1). Catalysed by purine-nucleoside phosphorylase: V193_05500.
  Nicotinamide D-ribonucleotide <=> NAD+. ATP + Nicotinamide D-ribonucleotide <=> Diphosphate + NAD+ (R00137, EC 2.7.7.18). Catalysed by nicotinate-nucleotide adenylyltransferase: nadD.
  NAD+ => NADP+. ATP + NAD+ <=> ADP + NADP+ (R00104, EC 2.7.1.23). Catalysed by NAD+ kinase: V193_05010.
  Nicotinamide D-ribonucleotide => Nicotinamide-beta-riboside. Nicotinamide D-ribonucleotide + H2O <=> Nicotinamide-beta-riboside + Orthophosphate (R02323, EC 3.1.3.5). Catalysed by 5'-nucleotidase: V193_05895.
  Nicotinamide-beta-riboside <=> Nicotinamide. Nicotinamide-beta-riboside + Orthophosphate <=> Nicotinamide + alpha-D-Ribose 1-phosphate (R02294, EC 2.4.2.1). Catalysed by purine-nucleoside phosphorylase: V193_05500.

Name of this pathway: Nicotinate and nicotinamide metabolism - Streptococcus agalactiae 138P
KEGG pathway sagp00760
Class: Metabolism > Metabolism of cofactors and vitamins
